Lactobacillus reuteri strain 111v (Tjmoutinho/Lactobacillus): genome-scale metabolic model of Limosilactobacillus reuteri
File 1598.329.xml in the GitHub repository Tjmoutinho/Lactobacillus.

The model has 1045 reactions, 1135 metabolites and 484 genes. Metabolites by compartment: cytosol 1055, extracellular 80.
The model file names no subsystems; reactions are grouped by the subsystem or pathway that their identifiers have in BiGG, VMH, KEGG or MetaCyc, so a group may be only a fragment of its pathway.

Subsystems (reactions, genes):
- Reactions with no subsystem: 279, 203
- Transport: 88, 57
- Exchange and demand reactions: 81, 0
- Purine metabolism: 58, 45
- Pyrimidine metabolism: 50, 36
- Porphyrin and chlorophyll metabolism: 22, 12
- Glycolysis / Gluconeogenesis: 19, 30
- Fatty acid biosynthesis: 18, 6
- Arginine and proline metabolism: 16, 11
- Galactose metabolism: 15, 10
- Pentose phosphate pathway: 15, 18
- Fatty acid elongation: 13, 2
- Glycine, serine and threonine metabolism: 12, 14
- Nicotinate and nicotinamide metabolism: 12, 10
- Amino sugar and nucleotide sugar metabolism: 12, 14
- Pantothenate and CoA biosynthesis: 11, 7
- Cysteine and methionine metabolism: 11, 14
- Folate biosynthesis: 10, 8
- Pentose and glucuronate interconversions: 10, 14
- Ubiquinone and other terpenoid-quinone biosynthesis: 10, 5
- Propanoate metabolism: 9, 15
- Alanine, aspartate and glutamate metabolism: 9, 9
- Glycerophospholipid metabolism: 9, 6
- One carbon pool by folate: 9, 6
- Terpenoid backbone biosynthesis: 9, 8
- Thiamine metabolism: 8, 8
- Phenylalanine, tyrosine and tryptophan biosynthesis: 8, 6
- Peptidoglycan biosynthesis: 7, 4
- Lysine biosynthesis: 7, 4
- Fructose and mannose metabolism: 7, 7
- Pyruvate metabolism: 7, 14
- Naphthalene degradation: 7, 5
- Starch and sucrose metabolism: 6, 5
- Primary bile acid biosynthesis: 6, 3
- Anthocyanin biosynthesis: 6, 1
- Valine, leucine and isoleucine degradation: 6, 2
- Phenylalanine metabolism: 5, 4
- Streptomycin biosynthesis: 5, 6
- Glutathione metabolism: 4, 5
- Benzoate degradation: 4, 3
- Phenylpropanoid biosynthesis: 4, 1
- Atrazine degradation: 4, 3
- Geraniol degradation: 4, 2
- Retinol metabolism: 4, 5
- Histidine metabolism: 4, 4
- Limonene and pinene degradation: 3, 2
- Methane metabolism: 3, 4
- alpha-Linolenic acid metabolism: 3, 1
- Inositol phosphate metabolism: 3, 2
- Fatty Acid Degradation: 3, 6
- Butanoate metabolism: 3, 2
- Polycyclic aromatic hydrocarbon degradation: 3, 2
- Lysine degradation: 3, 3
- Drug metabolism - cytochrome P450: 3, 4
- Glyoxylate and dicarboxylate metabolism: 3, 3
- Tryptophan metabolism: 3, 2
- Xylene degradation: 3, 2
- Glycerolipid metabolism: 3, 6
- D-Glutamine and D-glutamate metabolism: 3, 3
- Sphingolipid metabolism: 2, 1
- Citrate cycle (TCA cycle): 2, 2
- Vitamin B6 metabolism: 2, 1
- Ascorbate and aldarate metabolism: 2, 2
- Taurine and hypotaurine metabolism: 2, 3
- Steroid biosynthesis: 2, 1
- Riboflavin metabolism: 2, 1
- Carbon fixation in photosynthetic organisms: 2, 2
- Aminobenzoate degradation: 2, 2
- Ether lipid metabolism: 2, 1
- Tyrosine metabolism: 2, 5
- superpathway of chorismate metabolism: 2, 1
- Chloroalkane and chloroalkene degradation: 2, 4
- adenosylcobalamin biosynthesis II (aerobic): 2, 1
- D-Alanine metabolism: 2, 2
- Carotenoid biosynthesis: 2, 2
- Glycosphingolipid biosynthesis - ganglio series: 2, 2
- Zeatin biosynthesis: 2, 1
- Drug metabolism - other enzymes: 2, 2
- Biosynthesis of siderophore group nonribosomal peptides: 1, 1
- S-adenosyl-L-methionine cycle I: 1, 1
- Ethylbenzene degradation: 1, 1
- (aminomethyl)phosphonate degradation: 1, 1
- Phosphonate and phosphinate metabolism: 1, 1
- pyruvate fermentation to opines: 1, 1
- L-proline biosynthesis II (from arginine): 1, 1
- fructan biosynthesis: 1, 1
- glycerol degradation I: 1, 1
- citrate lyase activation: 1, 1
- Clavulanic acid biosynthesis: 1, 2
- acetyl-CoA fermentation to butanoate II: 1, 1
- Synthesis and degradation of ketone bodies: 1, 1
- 1,3-propanediol biosynthesis (engineered): 1, 1
- Lipoic acid metabolism: 1, 1
- succinoglycan biosynthesis: 1, 1
- DDT degradation: 1, 1
- Flavone and flavonol biosynthesis: 1, 1
- rubber biosynthesis: 1, 1
- beta-Alanine metabolism: 1, 1
- Nitrogen metabolism: 1, 1
- sophoraflavanone G biosynthesis: 1, 1
- heterolactic fermentation: 1, 1
- ATP biosynthesis: 1, 4
- Dioxin degradation: 1, 1
- Lipopolysaccharide biosynthesis: 1, 1
- superpathway of methylglyoxal degradation: 1, 4
- aerobic respiration I (cytochrome c): 1, 1
- dibenzothiophene desulfurization: 1, 1
- lactose degradation II: 1, 1
- Toluene degradation: 1, 1
- Cyanoamino acid metabolism: 1, 1
- Metabolism of xenobiotics by cytochrome P450: 1, 4
- L-methionine salvage from L-homocysteine: 1, 1
- L-lysine biosynthesis V: 1, 1
- Sesquiterpenoid and triterpenoid biosynthesis: 1, 1
- Styrene degradation: 1, 1
- C5-Branched dibasic acid metabolism: 1, 1
- sedoheptulose bisphosphate bypass: 1, 2
- pentose phosphate pathway (oxidative branch) I: 1, 1
- 2'-deoxymugineic acid phytosiderophore biosynthesis: 1, 1
- superpathway of pentose and pentitol degradation: 1, 1
- L-isoleucine degradation I: 1, 0
- poly(ribitol phosphate) wall teichoic acid biosynthesis I (B. subtilis): 1, 0
- enterobacterial common antigen biosynthesis: 1, 0

Biomass reaction GramPositiveBiomass auto biomass: 41.2914 ATP + 0.00793966 NAD + 0.00793966 NADP + 0.00793966 CoA + 0.00793966 FAD + 0.00793966 Pyridoxal phosphate + 0.00793966 S-Adenosyl-L-methionine + 0.261005 L-Glutamate + 0.00793966 Heme + 0.00793966 Mn2+ + 0.409331 Glycine + 0.00793966 Zn2+ + 0.267561 L-Alanine + 0.0424026 GTP + 0.323695 L-Lysine + 0.148326 L-Aspartate + 0.00793966 GSH + 0.00793966 Sulfate + 0.193398 L-Arginine + 0.0261242 CTP + 0.261005 L-Glutamine + 0.216753 L-Serine + 0.00793966 TPP + 0.00793966 Cu2+ + 0.113498 L-Methionine + 0.0282247 UTP + 0.00793966 Ca2+ + 0.0544956 L-Tryptophan + 0.176189 L-Phenylalanine + 41.257 H+ + 0.11104 L-Tyrosine + 0.056954 L-Cysteine + 0.00793966 Tetrahydrofolate + 0.00793966 Cl- + 0.34746 L-Leucine + 0.0165802 dATP + 0.00793966 Putrescine + 0.0819482 L-Histidine + 0.161028 L-Proline + 0.148326 L-Asparagine + 0.00793966 Co2+ + 0.307716 L-Valine + 0.186842 L-Threonine + 0.00793966 Calomide + 0.00793966 10-Formyltetrahydrofolate + 0.00793966 K+ + 0.00793966 Riboflavin + 0.0102964 dGTP + 0.00793966 Mg + 0.00793966 Spermidine + 0.270429 L-Isoleucine + 0.00793966 5-Methyltetrahydrofolate + 0.0102964 dCTP + 0.0165802 TTP + 0.00793966 Siroheme + 0.00180606 Bactoprenyl diphosphate + 0.00793966 Fe2+ + 0.00793966 fe3 + 0.00180606 tcam + 0.00793966 ACP + 0.00793966 2-Demethylmenaquinone 8 + 0.00793966 Menaquinone 8 + 0.00858713 phosphatidylethanolamine dioctadecanoyl + 0.00858713 Phosphatidylglycerol dioctadecanoyl + 0.00793966 Ubiquinone-8 + 0.00180606 Peptidoglycan polymer (n subunits) + 0.00180606 glycerol teichoic acid (n=45), linked, unsubstituted + 0.00180606 glycerol teichoic acid (n=45), linked, D-ala substituted + 0.00180606 glycerol teichoic acid (n=45), linked, glucose substituted + 0.00858713 Diisoheptadecanoylphosphatidylethanolamine + 0.00858713 Dianteisoheptadecanoylphosphatidylethanolamine + 0.00858713 Diisoheptadecanoylphosphatidylglycerol + 0.00858713 Dianteisoheptadecanoylphosphatidylglycerol + 0.00180606 Stearoyllipoteichoic acid (n=24), linked, unsubstituted + 0.00180606 Isoheptadecanoyllipoteichoic acid (n=24), linked, unsubstituted + 0.00180606 Anteisoheptadecanoyllipoteichoic acid (n=24), linked, unsubstituted + 0.00180606 Stearoyllipoteichoic acid (n=24), linked, glucose substituted + 0.00180606 Isoheptadecanoyllipoteichoic acid (n=24), linked, glucose substituted + 0.00180606 Anteisoheptadecanoyllipoteichoic acid (n=24), linked, glucose substituted + 0.00180606 Stearoyllipoteichoic acid (n=24), linked, N-acetyl-D-glucosamine + 0.00180606 Isoheptadecanoyllipoteichoic acid (n=24), linked, N-acetyl-D-glucosamine + 0.00180606 Anteisoheptadecanoyllipoteichoic acid (n=24), linked, N-acetyl-D-glucosamine + 0.00180606 Stearoyllipoteichoic acid (n=24), linked, D-alanine substituted + 0.00180606 Isoheptadecanoyllipoteichoic acid (n=24), linked, D-alanine substituted + 0.00180606 Anteisoheptadecanoyllipoteichoic acid (n=24), linked, D-alanine substituted + 0.00858713 Stearoylcardiolipin (B. subtilis) + 0.00858713 Isoheptadecanoylcardiolipin (B. subtilis) + 0.00858713 Anteisoheptadecanoylcardiolipin (B. subtilis) + Protein biosynthesis + DNA replication + RNA transcription => 45.354 H2O + 41.257 ADP + 41.2491 Phosphate + 0.1849 PPi + 0.00793966 Dimethylbenzimidazole + 0.00793966 Cobinamide + Biomass + 0.00793966 apo-ACP + 0.00722423 Peptidoglycan polymer (n-1 subunits)